One subsystem of Path2Models BMID000000142204, a genome-scale metabolic model of Streptomyces venezuelae (strain ATCC 10712 / CBS 650.69 / DSM 40230 / JCM 4526 / NBRC 13096 / PD 04745): 3 reactions and 4 genes.
The model assigns no subsystems; reactions are grouped by the KEGG pathway of their KEGG reaction, so a group may be only a fragment of its pathway. Arrows are two-way because the pipeline did not curate directions.

reaction | equation | compartment | EC | gene rule | PMID
4-keto-anhydrotetracycline:FADH2 oxidoreductase (7-halogenating) | 2 H2O + FAD + 4-Dedimethylamine-4-oxo-anhydro-7-Cl-tetracycline <=> H(+) + FADH2 + dioxygen + Cl(-) + 4-Dedimethylamino-4-oxo-anhydrotetracycline | intracellular | 1.14.14.- | SVEN_0488 | -
R09305 | H2O + Octaketide bicyclic intermediate <=> 7,9,12-Octaketide intermediate 3 | intracellular | 4.-.-.- | SVEN_1290 | -
FMNH2:NAD+ oxidoreductase | 2 H(+) + NADH(2-) + flavin mononucleotide <=> FMNH2 + NAD(+) | intracellular | 1.5.1.-, 1.5.1.29, 1.5.1.39, 1.5.1.41, 1.5.1.42 | SVEN_3530 or SVEN_6760 | -

Genes: SVEN_0488, SVEN_1290, SVEN_3530, SVEN_6760

Subsystem: Biosynthesis of type II polyketide products